Valine, leucine and isoleucine degradation in Bacteroides thetaiotaomicron VPI-5482
Subsystem of BTH_with_gprs.xml~ (wbryant/incognito), a genome-scale metabolic model of Bacteroides thetaiotaomicron VPI-5482. It holds 3 reactions.
The model file names no subsystems; reactions are grouped by the subsystem or pathway that their identifiers have in BiGG, VMH, KEGG or MetaCyc, so a group may be only a fragment of its pathway.

reaction | equation | compartment | EC | gene rule | PMID
OIVD1r: 2-oxoisovalerate dehydrogenase (acylating; 4-methyl-2-oxopentaoate) | Coenzyme A + Nicotinamide adenine dinucleotide + 4-Methyl-2-oxopentanoate <=> CO2 + Nicotinamide adenine dinucleotide - reduced + Isovaleryl-CoA | cytoplasm | 1.2.1, 1.2.1.25 | - | -
OIVD2: 2-oxoisovalerate dehydrogenase (acylating; 3-methyl-2-oxobutanoate) | Coenzyme A + Nicotinamide adenine dinucleotide + 3-Methyl-2-oxobutanoate => CO2 + Nicotinamide adenine dinucleotide - reduced + Isobutyryl-CoA | cytoplasm | 1.2.1.25 | - | -
OIVD3: 2-oxoisovalerate dehydrogenase (acylating; 3-methyl-2-oxopentanoate) | Coenzyme A + Nicotinamide adenine dinucleotide + (S)-3-Methyl-2-oxopentanoate => 2-Methylbutanoyl-CoA + CO2 + Nicotinamide adenine dinucleotide - reduced | cytoplasm | 1.2.1, 1.2.1.25 | - | -